Heme synthesis in Enterococcus faecalis ERV103
Subsystem of AGORA2 Enterococcus faecalis ERV103, a genome-scale metabolic model of Enterococcus faecalis ERV103, version 2.01. It holds 7 reactions and 1 gene.

1. Ferrochelatase, Cytosol (FCLTc)
   Fe2+ + Protoporphyrin => 2 proton + Protoheme  (cytosol)

2. glutamate-1-semialdehyde aminotransferase (G1SAT), EC 5.4.3.8
   L-Glutamate 1-semialdehyde <=> 5-Amino-4-oxopentanoate  (cytosol)

3. Porphobilinogen Synthase (PPBNGS), EC 4.2.1.24
   2 5-Amino-4-oxopentanoate => 2 Water + proton + Porphobilinogen  (cytosol)

4. Hydroxymethylbilane Synthase (HMBS), EC 2.5.1.61, 4.3.1.8
   Water + 4 Porphobilinogen => Hydroxymethylbilane + 4 Ammonium  (cytosol)

5. Uroporphyrinogen-Iii Synthase (UPP3S), EC 4.2.1.75
   Hydroxymethylbilane => Water + Uroporphyrinogen III  (cytosol)

6. Uroporphyrinogen Decarboxylase (Uroporphyrinogen Iii) (UPPDC1), EC 4.1.1.37
   4 proton + Uroporphyrinogen III => 4 Carbon dioxide + Coproporphyrinogen III  (cytosol)

7. Coproporphyrinogen Oxidase (O2 Required) (CPPPGO), EC 1.3.3.3
   Coproporphyrinogen III + 2 proton + O2 => 2 Carbon dioxide + 2 Water + Protoporphyrinogen IX  (cytosol)
   Genes: HMPREF1328_RS16135